Mycolic acid biosynthesis - Halomonas sp. 1513
KEGG pathway halo00074
Organism: Halomonas sp. 1513 (Prokaryotes > Bacteria > other Gammaproteobacteria > Halomonas)
The steps and any description are KEGG's general ones. This genome's genes are matched to them by orthology.
Class: Metabolism > Lipid metabolism

Mycolic acids are alpha-alkyl, beta-hydroxy long-chain fatty acids, which are essential components of the cell walls of mycobacteria and related bacteria such as Nocardia and Rhodococcus. The structures of mycolic acids are composed of a meromycolic chain and an alpha-branch. Functional groups and carbon chain lengths vary depending on the genus, species and strain levels of bacteria. Corynebacteria also synthesize mycolic acids, called corynomycolic acids, which are shorter and less modified than mycobacterial mycolic acids. In mycobacteria, the biosynthetic pathway starts with de novo synthesis and elongation of fatty acids by FAS I and FAS II, respectively. FAS II products undergo further elongation, desaturation and modification to produce meromycolic acids, while carboxylation of very-long-chain acyl-CoA further elongated by FAS I yields carboxyacyl-CoA (alpha-branch). Mycolic beta-ketoester formed by condensation of the activated meromycolic chain and the carboxylated acyl chain, upon reduction, leads to the mature mycolate, TMM (trehalose monomycolate). Mycolyltransferase (Ag85) then catalyzes the transfer of a mycolate from TMM to the cell wall arabinogalactan and to other TMMs to form mAGP and TDM (trehalose dimycolate), respectively.

## Reactions
Malonyl-CoA + Acyl-carrier protein => Malonyl-[acyl-carrier protein]. Malonyl-CoA + Acyl-carrier protein <=> CoA + Malonyl-[acyl-carrier protein] (R01626, EC 2.3.1.39). Catalysed by [acyl-carrier-protein] S-malonyltransferase: BWR19_11980.
Apo-[acyl-carrier protein] => Acyl-carrier protein. CoA + Apo-[acyl-carrier protein] <=> Adenosine 3',5'-bisphosphate + Acyl-carrier protein (R01625, EC 2.7.8.7). Catalysed by holo-[acyl-carrier protein] synthase: BWR19_11750.

## Other genes on the map
BWR19_11970: acyl carrier protein [K02078]
